AGORA2 Clostridium sp Marseille P2538: Exchange/demand reaction
Organism: Clostridium sp Marseille P2538
127 reactions and 107 genes.

1. Demand for ATP, Cytosolic (DM_atp_c_)
   ATP + H2O -> ADP + H+ + phosphate  (cytosol)

2. DNA replication (dreplication)
   -> DNA replication  (cytosol)
   Genes: ((BN6689_RS02595 or BN6689_RS12340) and BN6689_RS00320 and BN6689_RS01025 and BN6689_RS05210 and BN6689_RS02230 and BN6689_RS00325 and BN6689_RS05850 and (BN6689_RS01645 or BN6689_RS13390) and BN6689_RS00340 and BN6689_RS00345 and BN6689_RS19130 and (BN6689_RS09085 or BN6689_RS09460) and BN6689_RS08790 and BN6689_RS08785 and BN6689_RS01170) or BN6689_RS07750 or BN6689_RS05985

3. Protein biosynthesis (pbiosynthesis)
   -> Protein biosynthesis  (cytosol)
   Genes: (BN6689_RS03085 and BN6689_RS01650 and BN6689_RS15265 and BN6689_RS00315 and BN6689_RS17485 and BN6689_RS07680 and BN6689_RS10455 and BN6689_RS01640 and BN6689_RS10750 and BN6689_RS03075 and BN6689_RS10755 and BN6689_RS17755 and (BN6689_RS04935 or BN6689_RS11900) and BN6689_RS03125 and BN6689_RS03000 and BN6689_RS17740 and BN6689_RS03025 and BN6689_RS10480 and BN6689_RS15310 and BN6689_RS03090 and BN6689_RS09620 and BN6689_RS03120 and BN6689_RS07240 and BN6689_RS09630 and BN6689_RS04945 and BN6689_RS08730 and BN6689_RS03065 and BN6689_RS15260 and BN6689_RS03140 and (BN6689_RS05605 or BN6689_RS04950) and BN6689_RS18135 and BN6689_RS03055 and BN6689_RS00890 and BN6689_RS03005 and BN6689_RS03030 and BN6689_RS03015 and BN6689_RS17480 and (BN6689_RS00030 or BN6689_RS00085) and BN6689_RS00710 and BN6689_RS05880 and BN6689_RS03130 and BN6689_RS03060 and BN6689_RS08495 and BN6689_RS03080 and BN6689_RS08720 and BN6689_RS03040 and BN6689_RS03035 and BN6689_RS03050 and BN6689_RS02990 and BN6689_RS14225 and BN6689_RS08380 and BN6689_RS04270 and BN6689_RS19460 and BN6689_RS04955 and BN6689_RS10690 and BN6689_RS11120 and BN6689_RS19390 and BN6689_RS00260 and BN6689_RS02995 and BN6689_RS03020 and BN6689_RS12205 and BN6689_RS09040 and BN6689_RS11905 and BN6689_RS13510 and BN6689_RS03010 and BN6689_RS03070 and BN6689_RS05220 and BN6689_RS01800 and BN6689_RS12295 and BN6689_RS19630 and BN6689_RS03045 and BN6689_RS14230) or BN6689_RS17735 or (BN6689_RS01055 or BN6689_RS15830) or BN6689_RS17760

4. RNA transcription (rtranscription)
   -> RNA transcription  (cytosol)
   Genes: BN6689_RS01960 and BN6689_RS08450 and BN6689_RS07755 and BN6689_RS03135 and (BN6689_RS17585 or BN6689_RS17590) and (BN6689_RS17590 or BN6689_RS17585) and BN6689_RS09080 and BN6689_RS00310

Boundary reactions, cytosol, both ways: 4,5-dihydroxy-2,3-pentanedione; Produced biomass; Peptidoglycan polymer (n-1 subunits).

Boundary reactions, cytosol, leaves the system: Ubiquinol-8; teichuronic acid (GlcA + GalNac, 45 repeating unit).

Boundary reactions, extracellular space, both ways: 1,2-Diacyl-sn-glycerol (dioctadecanoyl, n-C18:0); 2-Dehydro-3-deoxy-D-gluconate; 2-Demethylmenaquinone 8; L-cysteate(1-); Acetate; Acetaldehyde; N-acetyl-D-glucosamine; D-Alanyl-D-alanine; L-alanyl-L-aspartate; L-alanyl-L-glutamine; L-alanyl-L-glutamate; L-alanylglycine; L-alanyl-L-histidine; L-alanyl-L-leucine; L-alanyl-L-threonine; Allantoin; S-Adenosyl-L-methionine; L-arabinose; Arbutin; L-arginine; L-aspartate; Biotin; butanesulfonate; calcium(2+); Cadmium; cellobiose; L-cysteinylglycine; Choline; Chloride; Carbon dioxide; Co2+; chromate; cytosine; Cu2+; Dextrin; 2-deoxy-D-ribose; ethanesulfonate; Ethanol; Fe2+; Fe3+; Folate; Formate; D-Fructose; D-Galactose; galactitol; D-Glucosamine; D-glucose; L-glutamate; Glycine; Glycyl-L-asparagine; Glycyl-L-aspartate; glycine betaine; Glycerol 3-phosphate; Gly-Cys; Glycyl-L-glutamine; Glycyl-L-glutamate; Glycylleucine; Glycyl-L-methionine; Glycylphenylalanine; Glycylproline; Glycyl-L-tyrosine; proton; Water; hexanesulfonate; Hg2+; L-histidine; L-isoleucine; Isethionic acid; potassium; L-lactate; L-leucine; L-lysine; Maltose; D-Mannose; mannotriose (beta-1,4); D-Methionine; L-methionine; L-methionyl-L-alanine; L-methionine-R-sulfoxide; L-Methionine Sulfoxide; magnesium; Mn2+; D-Mannitol; 3-(n-Morpholino)Propanesulfonic Acid; methanesulfonate; Sodium; Ammonium; nickel; NMN; O2; Ornithine; Lead; L-phenylalanine; Protoheme; hydrogenphosphate; (R)-Pantothenate; L-proline; Putrescine; Pyridoxal; D-ribose; Riboflavin; Salicin; D-glucitol; sulfate; Spermidine; Succinate; Sucrose; sulfoacetate; Taurine; Thiamin; L-threonine; Trehalose; L-tryptophan; uracil; L-valine; Xanthine; aldehydo-D-xylose; Zinc.

Genes: BN6689_RS02595, BN6689_RS12340, BN6689_RS00320, BN6689_RS01025, BN6689_RS05210, BN6689_RS02230, BN6689_RS00325, BN6689_RS05850, BN6689_RS01645, BN6689_RS13390, BN6689_RS00340, BN6689_RS00345, BN6689_RS19130, BN6689_RS09085, BN6689_RS09460, BN6689_RS08790, BN6689_RS08785, BN6689_RS01170, BN6689_RS07750, BN6689_RS05985, BN6689_RS03085, BN6689_RS01650, BN6689_RS15265, BN6689_RS00315, BN6689_RS17485, BN6689_RS07680, BN6689_RS10455, BN6689_RS01640, BN6689_RS10750, BN6689_RS03075, BN6689_RS10755, BN6689_RS17755, BN6689_RS04935, BN6689_RS11900, BN6689_RS03125, BN6689_RS03000, BN6689_RS17740, BN6689_RS03025, BN6689_RS10480, BN6689_RS15310, BN6689_RS03090, BN6689_RS09620, BN6689_RS03120, BN6689_RS07240, BN6689_RS09630, BN6689_RS04945, BN6689_RS08730, BN6689_RS03065, BN6689_RS15260, BN6689_RS03140, BN6689_RS05605, BN6689_RS04950, BN6689_RS18135, BN6689_RS03055, BN6689_RS00890, BN6689_RS03005, BN6689_RS03030, BN6689_RS03015, BN6689_RS17480, BN6689_RS00030, BN6689_RS00085, BN6689_RS00710, BN6689_RS05880, BN6689_RS03130, BN6689_RS03060, BN6689_RS08495, BN6689_RS03080, BN6689_RS08720, BN6689_RS03040, BN6689_RS03035, BN6689_RS03050, BN6689_RS02990, BN6689_RS14225, BN6689_RS08380, BN6689_RS04270, BN6689_RS19460, BN6689_RS04955, BN6689_RS10690, BN6689_RS11120, BN6689_RS19390, BN6689_RS00260, BN6689_RS02995, BN6689_RS03020, BN6689_RS12205, BN6689_RS09040, BN6689_RS11905, BN6689_RS13510, BN6689_RS03010, BN6689_RS03070, BN6689_RS05220, BN6689_RS01800, BN6689_RS12295, BN6689_RS19630, BN6689_RS03045, BN6689_RS14230, BN6689_RS17735, BN6689_RS01055, BN6689_RS15830, BN6689_RS17760, BN6689_RS01960, BN6689_RS08450, BN6689_RS07755, BN6689_RS03135, BN6689_RS17585, BN6689_RS17590, BN6689_RS09080, BN6689_RS00310